# Biosynthesis of nucleotide sugars - Hydrogenophaga taeniospiralis
KEGG pathway htn01250
Organism: Hydrogenophaga taeniospiralis (Prokaryotes > Bacteria > Betaproteobacteria > Hydrogenophaga)
Projected from a reference pathway through KEGG orthologs, so not all of it need apply to this organism.
Class: Pathway map

[UDP-MurNAc biosynthesis, Fru-6P => UDP-MurNAc (module M00995, complete in this genome)]
1) D-Fructose 6-phosphate => D-Glucosamine 6-phosphate. L-Glutamine + D-Fructose 6-phosphate <=> L-Glutamate + D-Glucosamine 6-phosphate (R00768, EC 2.6.1.16). Catalysed by glutamine---fructose-6-phosphate transaminase (isomerizing): glmS (KI616_05300).
2) D-Glucosamine 6-phosphate => alpha-D-Glucosamine 1-phosphate. alpha-D-Glucosamine 1-phosphate <=> D-Glucosamine 6-phosphate (R02060, EC 5.4.2.10). Catalysed by phosphoglucosamine mutase: glmM (KI616_13840).
3) alpha-D-Glucosamine 1-phosphate => N-Acetyl-alpha-D-glucosamine 1-phosphate. Acetyl-CoA + alpha-D-Glucosamine 1-phosphate <=> CoA + N-Acetyl-alpha-D-glucosamine 1-phosphate (R05332, EC 2.3.1.157). Catalysed by bifunctional UDP-N-acetylglucosamine pyrophosphorylase / glucosamine-1-phosphate N-acetyltransferase: glmU (KI616_05285).
4) N-Acetyl-alpha-D-glucosamine 1-phosphate => UDP-N-acetyl-alpha-D-glucosamine. UTP + N-Acetyl-alpha-D-glucosamine 1-phosphate <=> Diphosphate + UDP-N-acetyl-alpha-D-glucosamine (R00416, EC 2.7.7.23). Catalysed by bifunctional UDP-N-acetylglucosamine pyrophosphorylase / glucosamine-1-phosphate N-acetyltransferase: glmU.
5) UDP-N-acetyl-alpha-D-glucosamine => UDP-N-acetyl-3-(1-carboxyvinyl)-D-glucosamine. Phosphoenolpyruvate + UDP-N-acetyl-alpha-D-glucosamine <=> UDP-N-acetyl-3-(1-carboxyvinyl)-D-glucosamine + Orthophosphate (R00660, EC 2.5.1.7). Catalysed by UDP-N-acetylglucosamine 1-carboxyvinyltransferase: murA (KI616_06420).
6) UDP-N-acetyl-3-(1-carboxyvinyl)-D-glucosamine => UDP-N-acetylmuramate. UDP-N-acetylmuramate + NAD+ <=> UDP-N-acetyl-3-(1-carboxyvinyl)-D-glucosamine + NADH + H+ (R03191, EC 1.3.1.98). Catalysed by UDP-N-acetylmuramate dehydrogenase: murB (KI616_08250). Alternatively: UDP-N-acetylmuramate + NADP+ <=> UDP-N-acetyl-3-(1-carboxyvinyl)-D-glucosamine + NADPH + H+ (R03192, EC 1.3.1.98). Catalysed by UDP-N-acetylmuramate dehydrogenase: murB.

[CMP-KDO biosynthesis, ribulose-5P => CMP-KDO (module M00063, complete in this genome)]
1) D-Ribulose 5-phosphate => D-Arabinose 5-phosphate. D-Arabinose 5-phosphate <=> D-Ribulose 5-phosphate (R01530, EC 5.3.1.13). Catalysed by arabinose-5-phosphate isomerase: KI616_26800.
2) D-Arabinose 5-phosphate => 3-Deoxy-D-manno-octulosonate 8-phosphate. 3-Deoxy-D-manno-octulosonate 8-phosphate + Orthophosphate <=> Phosphoenolpyruvate + D-Arabinose 5-phosphate + H2O (R03254, EC 2.5.1.55). Catalysed by 2-dehydro-3-deoxyphosphooctonate aldolase (KDO 8-P synthase): kdsA (KI616_08970).
3) 3-Deoxy-D-manno-octulosonate 8-phosphate => 3-Deoxy-D-manno-octulosonate. 3-Deoxy-D-manno-octulosonate 8-phosphate + H2O <=> 3-Deoxy-D-manno-octulosonate + Orthophosphate (R03350, EC 3.1.3.45). Catalysed by 3-deoxy-D-manno-octulosonate 8-phosphate phosphatase (KDO 8-P phosphatase): KI616_26795.
4) 3-Deoxy-D-manno-octulosonate => CMP-3-deoxy-D-manno-octulosonate. CTP + 3-Deoxy-D-manno-octulosonate <=> Diphosphate + CMP-3-deoxy-D-manno-octulosonate (R03351, EC 2.7.7.38). Catalysed by 3-deoxy-manno-octulosonate cytidylyltransferase (CMP-KDO synthetase): kdsB (KI616_12535).

[dTDP-L-Rha biosynthesis, Glc-1P => dTDP-L-Rha (module M00793, complete in this genome)]
1) D-Glucose 1-phosphate => dTDP-glucose. dTTP + D-Glucose 1-phosphate <=> Diphosphate + dTDP-glucose (R02328, EC 2.7.7.24). Catalysed by glucose-1-phosphate thymidylyltransferase: rfbA (KI616_08795).
2) dTDP-glucose => dTDP-4-oxo-6-deoxy-D-glucose. dTDP-glucose <=> dTDP-4-oxo-6-deoxy-D-glucose + H2O (R06513, EC 4.2.1.46). Catalysed by dTDP-glucose 4,6-dehydratase: rfbB (KI616_08805).
3) dTDP-4-oxo-6-deoxy-D-glucose <=> dTDP-4-dehydro-beta-L-rhamnose (R06514, EC 5.1.3.13). Catalysed by dTDP-4-dehydrorhamnose 3,5-epimerase: rfbC (KI616_08790).
4) dTDP-4-dehydro-beta-L-rhamnose => dTDP-L-rhamnose. dTDP-L-rhamnose + NADP+ <=> dTDP-4-dehydro-beta-L-rhamnose + NADPH + H+ (R02777, EC 1.1.1.133). Catalysed by dTDP-4-dehydrorhamnose reductase: rfbD (KI616_08800).

[UDP-Glc biosynthesis, Glc => UDP-Glc (module M00549, complete in this genome)]
1) alpha-D-Glucose => alpha-D-Glucose 6-phosphate. ATP + alpha-D-Glucose <=> ADP + alpha-D-Glucose 6-phosphate (R01786, EC 2.7.1.2). Catalysed by glucokinase: KI616_23000.
2) alpha-D-Glucose 6-phosphate => D-Glucose 1-phosphate. D-Glucose 1-phosphate <=> alpha-D-Glucose 6-phosphate (R00959, EC 5.4.2.2). Catalysed by phosphoglucomutase: KI616_16875.
3) D-Glucose 1-phosphate => UDP-glucose. UTP + D-Glucose 1-phosphate <=> Diphosphate + UDP-glucose (R00289, EC 2.7.7.9). Catalysed by UTP--glucose-1-phosphate uridylyltransferase: galU (KI616_20045).

[UDP-QuiNAc biosynthesis, UDP-GlcNAc => UDP-QuiNAc (module M01009, complete in this genome)]
1) UDP-N-acetyl-alpha-D-glucosamine => UDP-2-acetamido-4-dehydro-2,6-dideoxyglucose. UDP-N-acetyl-alpha-D-glucosamine <=> UDP-2-acetamido-4-dehydro-2,6-dideoxyglucose + H2O (R10266, EC 4.2.1.135). Catalysed by UDP-N-acetylglucosamine 4,6-dehydratase: KI616_08635.
2) UDP-2-acetamido-4-dehydro-2,6-dideoxyglucose => UDP-2-acetamido-2,6-dideoxy-alpha-D-glucose. UDP-2-acetamido-4-dehydro-2,6-dideoxyglucose + NADPH + H+ <=> UDP-2-acetamido-2,6-dideoxy-alpha-D-glucose + NADP+ (R12556, EC 1.1.1.426). Catalysed by UDP-N-acetyl-alpha-D-quinovosamine dehydrogenase: KI616_08645. Alternatively: UDP-2-acetamido-4-dehydro-2,6-dideoxyglucose + NADH + H+ <=> UDP-2-acetamido-2,6-dideoxy-alpha-D-glucose + NAD+ (R12760, EC 1.1.1.426). Catalysed by UDP-N-acetyl-alpha-D-quinovosamine dehydrogenase: KI616_08645.

[GDP-Man biosynthesis, Fru-6P => GDP-Man (module M01000, complete in this genome)]
1) D-Fructose 6-phosphate <=> D-Mannose 6-phosphate. D-Mannose 6-phosphate <=> D-Fructose 6-phosphate (R00772, EC 5.3.1.8). Catalysed by mannose-1-phosphate guanylyltransferase / mannose-6-phosphate isomerase: KI616_08780, KI616_15175, KI616_26130.
2) D-Mannose 6-phosphate <=> D-Mannose 1-phosphate (R01818, EC 5.4.2.8). Catalysed by phosphomannomutase: KI616_08345.
3) D-Mannose 1-phosphate => GDP-mannose. GTP + D-Mannose 1-phosphate <=> Diphosphate + GDP-mannose (R00885, EC 2.7.7.13). Catalysed by mannose-1-phosphate guanylyltransferase / mannose-6-phosphate isomerase: KI616_08780, KI616_15175, KI616_26130.

[GDP-L-Fuc biosynthesis, GDP-Man => GDP-L-Fuc (module M01016, complete in this genome)]
1) GDP-mannose => GDP-4-dehydro-6-deoxy-D-mannose. GDP-mannose <=> GDP-4-dehydro-6-deoxy-D-mannose + H2O (R00888, EC 4.2.1.47). Catalysed by GDPmannose 4,6-dehydratase: gmd (KI616_15185).
2) GDP-4-dehydro-6-deoxy-D-mannose => GDP-L-fucose. GDP-L-fucose + NADP+ <=> GDP-4-dehydro-6-deoxy-D-mannose + NADPH + H+ (R05692, EC 1.1.1.271). Catalysed by GDP-L-fucose synthase: KI616_15155, KI616_15170, KI616_15180.

[UDP-GlcA/GalA biosynthesis, UDP-Glc => UDP-GlcA => UDP-GalA (module M00999, complete in this genome)]
1) UDP-glucose => UDP-glucuronate. UDP-glucose + H2O + 2 NAD+ <=> UDP-glucuronate + 2 NADH + 2 H+ (R00286, EC 1.1.1.22). Catalysed by UDPglucose 6-dehydrogenase: KI616_08845, KI616_15145.
2) UDP-glucuronate <=> UDP-D-galacturonate (R01385, EC 5.1.3.6). Catalysed by UDP-glucuronate 4-epimerase: KI616_25905.

[UDP-MurNAc biosynthesis, anhMurNAc => UDP-MurNAc (module M00996, partly present)]
1) 1,6-Anhydro-N-acetyl-beta-muramate => N-Acetylmuramic acid 6-phosphate. Reaction R12755. No gene is listed for this step.
2) N-Acetylmuramic acid 6-phosphate => N-Acetylmuramate. N-Acetylmuramic acid 6-phosphate + H2O <=> N-Acetylmuramate + Orthophosphate (R11785, EC 3.1.3.105). Catalysed by N-acetyl-D-muramate 6-phosphate phosphatase: KI616_09490.
3) N-Acetylmuramate => N-Acetylmuramic acid alpha-1-phosphate. N-Acetylmuramate + ATP <=> N-Acetylmuramic acid alpha-1-phosphate + ADP (R11024, EC 2.7.1.221). Catalysed by N-acetylmuramate 1-kinase: KI616_26670.
4) N-Acetylmuramic acid alpha-1-phosphate => UDP-N-acetylmuramate. N-Acetylmuramic acid alpha-1-phosphate + UTP <=> UDP-N-acetylmuramate + Diphosphate (R11025, EC 2.7.7.99). Catalysed by N-acetyl-alpha-D-muramate 1-phosphate uridylyltransferase: KI616_26530.

[GDP-DDmanHep biosynthesis, sedoheptulose-7P => GDP-DDmanHep (module M01028, partly present)]
1) Sedoheptulose 7-phosphate <=> D-glycero-alpha-D-manno-Heptose 7-phosphate (R09769, EC 5.3.1.28). Catalysed by D-sedoheptulose 7-phosphate isomerase: KI616_02875.
2) D-glycero-alpha-D-manno-Heptose 7-phosphate => D-glycero-alpha-D-manno-Heptose 1,7-bisphosphate. Reaction R09770. No gene is listed for this step.
3) D-glycero-alpha-D-manno-Heptose 1,7-bisphosphate => D-glycero-alpha-D-manno-Heptose 1-phosphate. D-glycero-alpha-D-manno-Heptose 1,7-bisphosphate + H2O <=> D-glycero-alpha-D-manno-Heptose 1-phosphate + Orthophosphate (R09771, EC 3.1.3.83). Catalysed by D-glycero-D-manno-heptose 1,7-bisphosphate phosphatase: gmhB (KI616_03775).
4) D-glycero-alpha-D-manno-Heptose 1-phosphate => GDP-D-glycero-alpha-D-manno-heptose. Reaction R09772. No gene is listed for this step.

[Further reactions]
  Sedoheptulose 7-phosphate <=> D-glycero-beta-D-manno-Heptose 7-phosphate (R05645, EC 5.3.1.28). Catalysed by D-sedoheptulose 7-phosphate isomerase: KI616_02875.
  D-glycero-beta-D-manno-Heptose 1,7-bisphosphate => D-glycero-beta-D-manno-Heptose 1-phosphate. D-glycero-beta-D-manno-Heptose 1,7-bisphosphate + H2O <=> D-glycero-beta-D-manno-Heptose 1-phosphate + Orthophosphate (R05647, EC 3.1.3.82). Catalysed by D-glycero-D-manno-heptose 1,7-bisphosphate phosphatase: gmhB.
  dTDP-4-oxo-6-deoxy-D-glucose => dTDP-3,4-dioxo-2,6-dideoxy-D-glucose. dTDP-4-oxo-6-deoxy-D-glucose <=> dTDP-3,4-dioxo-2,6-dideoxy-D-glucose + H2O (R05518, EC 4.2.1.159). Catalysed by dTDP-4-dehydro-6-deoxy-alpha-D-glucopyranose 2,3-dehydratase: KI616_09480.
  CDP-4-dehydro-6-deoxy-D-glucose => CDP-4-dehydro-3,6-dideoxy-D-glucose. CDP-4-dehydro-3,6-dideoxy-D-glucose + NAD+ + H2O <=> CDP-4-dehydro-6-deoxy-D-glucose + NADH + H+ (R03391, EC 1.17.1.1). Catalysed by CDP-4-dehydro-6-deoxyglucose reductase, E3: KI616_02665, KI616_03570, KI616_05525, KI616_22805.
  CDP-4-dehydro-6-deoxy-D-glucose => CDP-4-dehydro-3,6-dideoxy-D-glucose. CDP-4-dehydro-3,6-dideoxy-D-glucose + NADP+ + H2O <=> CDP-4-dehydro-6-deoxy-D-glucose + NADPH + H+ (R03392, EC 1.17.1.1). Catalysed by CDP-4-dehydro-6-deoxyglucose reductase, E3: KI616_02665, KI616_03570, KI616_05525, KI616_22805.
  UDP-glucuronate => UDP-D-xylose. UDP-glucuronate <=> UDP-D-xylose + CO2 (R01384, EC 4.1.1.35). Catalysed by UDP-glucuronate decarboxylase: KI616_08865.
  UDP-N-acetyl-alpha-D-glucosamine <=> UDP-N-acetyl-D-mannosamine (R00420, EC 5.1.3.14). Catalysed by UDP-N-acetylglucosamine 2-epimerase (non-hydrolysing): wecB (KI616_08755).
  UDP-glucose <=> UDP-alpha-D-galactose (R00291, EC 5.1.3.2). Catalysed by UDP-glucose 4-epimerase: galE (KI616_15160), galE (KI616_26215).
  D-Glucose 1-phosphate => ADP-glucose. ATP + D-Glucose 1-phosphate <=> Diphosphate + ADP-glucose (R00948, EC 2.7.7.27). Catalysed by glucose-1-phosphate adenylyltransferase: glgC (KI616_23130).
  alpha-D-Glucose 6-phosphate <=> D-Fructose 6-phosphate (R13199, EC 5.3.1.9). Catalysed by glucose-6-phosphate isomerase: pgi (KI616_16960).
  N-Acetyl-D-glucosamine => N-Acetyl-alpha-D-glucosamine 1-phosphate. N-Acetyl-D-glucosamine + ATP <=> N-Acetyl-alpha-D-glucosamine 1-phosphate + ADP (R08968, EC 2.7.1.162, 2.7.1.-). Catalysed by N-acetylmuramate 1-kinase: KI616_26670.
  D-Fructose => D-Fructose 6-phosphate. ATP + D-Fructose <=> ADP + D-Fructose 6-phosphate (R00760, EC 2.7.1.4). Catalysed by fructokinase: KI616_16935.

[Modules complete in this genome]
  CMP-KDO biosynthesis, ribulose-5P => CMP-KDO (M00063)
  UDP-Glc biosynthesis, Glc => UDP-Glc (M00549)
  dTDP-L-Rha biosynthesis, Glc-1P => dTDP-L-Rha (M00793)
  UDP-GlcNAc biosynthesis, prokaryotes, Fru-6P => UDP-GlcNAc (M00909)
  UDP-MurNAc biosynthesis, Fru-6P => UDP-MurNAc (M00995)
  GDP-L-Fuc biosynthesis, GDP-Man => GDP-L-Fuc (M01016)
  UDP-GlcA/GalA biosynthesis, UDP-Glc => UDP-GlcA => UDP-GalA (M00999)
  UDP-QuiNAc biosynthesis, UDP-GlcNAc => UDP-QuiNAc (M01009)
  GDP-Man biosynthesis, Fru-6P => GDP-Man (M01000)
